Organism: Drosophila melanogaster
Category: Metabolite Pathway / Metabolic

Summary
A triglyceride (TG, triacylglycerol, TAG, or triacylglyceride) is an ester derived from glycerol and three fatty acids. Triglycerides are the main constituents of body fat in humans and other animals, as well as vegetable fat (Wikipedia). De novo biosynthesis of triglycerides is also known as the phosphatidic acid pathway. All membrane-localized enzymes are coloured dark green in the image. First, dihydroxyacetone phosphate (or glycerone phosphate) from glycolysis is used by the cytoplasmic enzyme glycerol-3-phosphate dehydrogenase [NAD(+)] to synthesize sn-glycerol 3-phosphate. Second, the mitochondrial outer membrane enzyme glycerol-3-phosphate acyltransferase esterifies an acyl-group to the sn-1 position of sn-glycerol 3-phosphate to form 1-acyl-sn-glycerol 3-phosphate (lysophosphatidic acid or LPA). The next three steps are localized to the endoplasmic reticulum membrane. The enzyme 1-acyl-sn-glycerol-3-phosphate acyltransferase converts LPA into phosphatidic acid (1,2-diacyl-sn-glycerol 3-phosphate) by esterifying an acyl-group to the sn-2 position of the glycerol backbone. Next, phosphatidate phosphatase catalyzes the conversion of phosphatidic acid into diacylglycerol. Last, the enzyme diacylglycerol O-acyltransferase synthesizes triacylglycerol from diacylglycerol and a fatty acyl-CoA.

Steps
1. NADH + Dihydroxyacetone phosphate + Hydrogen Ion => NAD + Glycerol 3-phosphate; catalyst: Glycerol-3-phosphate dehydrogenase [NAD(+)], cytoplasmic (Gpdh)
2. Myristoleoyl-CoA + Glycerol 3-phosphate => Coenzyme A + LPA(14:1(9Z)/0:0); catalyst: BcDNA.GH07066 (mino)
3. Transport: LPA(14:1(9Z)/0:0) [Mitochondrial Outer Membrane] => LPA(14:1(9Z)/0:0) [Endoplasmic Reticulum Membrane]
4. Palmityl-CoA + LPA(14:1(9Z)/0:0) => Coenzyme A + PA(14:1(9Z)/16:0); catalyst: 1-acyl-sn-glycerol-3-phosphate acyltransferase (Agpat1)
5. Water + PA(14:1(9Z)/16:0) => Phosphate + DG(14:1(9Z)/16:0/0:0); catalyst: Phosphatidate phosphatase (wun)
6. DG(14:1(9Z)/16:0/0:0) + cis-Vaccenoyl-CoA => Coenzyme A + TG(14:1(9Z)/16:0/18:1(11Z)); catalyst: O-acyltransferase (CG8112)

Linked pathways
Glycolysis via Dihydroxyacetone phosphate

Proteins
Putative phosphatidate phosphatase (wun, Q9V576); BcDNA.GH07066 (mino, Q9Y137); O-acyltransferase (CG8112, Q8MYW9); 1-acyl-sn-glycerol-3-phosphate acyltransferase (Agpat1, Q9VYJ4); Glycerol-3-phosphate dehydrogenase [NAD(+)], cytoplasmic (Gpdh, Q9VML0)

Metabolites
Coenzyme A; DG(14:1(9Z)/16:0/0:0); Dihydroxyacetone phosphate; Glycerol 3-phosphate; Hydrogen Ion; LPA(14:1(9Z)/0:0); Myristoleoyl-CoA; NAD; NADH; PA(14:1(9Z)/16:0); Palmityl-CoA; Phosphate; TG(14:1(9Z)/16:0/18:1(11Z)); Water; cis-Vaccenoyl-CoA

References
PMID 8944226, PMID 21676256, PMID 21985965, PMID 10731132, PMID 12537568, PMID 12537572, PMID 8985246

Pathway: De Novo Triacylglycerol Biosynthesis TG(14:1(9Z)/16:0/18:1(11Z)) (SMP0095825, PW096848)